Cardiolipin Biosynthesis CL(8:0/10:0/a-17:0/21:0) (SMP0226552)

Organism: Homo sapiens
Category: Metabolite Pathway / Metabolic

Description:
Cardiolipin (CL) is an important component of the inner mitochondrial membrane where it constitutes about 20% of the total lipid composition. It is essential for the optimal function of numerous enzymes that are involved in mitochondrial energy metabolism (Wikipedia). Cardiolipin biosynthesis occurs mainly in the mitochondria, but there also exists an alternative synthesis route for CDP-diacylglycerol that takes place in the endoplasmic reticulum. This second route may supplement this pathway. All membrane-localized enzymes are coloured dark green in the image. First, dihydroxyacetone phosphate (or glycerone phosphate) from glycolysis is used by the cytosolic enzyme glycerol-3-phosphate dehydrogenase [NAD(+)] to synthesize sn-glycerol 3-phosphate. Second, the mitochondrial outer membrane enzyme glycerol-3-phosphate acyltransferase esterifies an acyl-group to the sn-1 position of sn-glycerol 3-phosphate to form 1-acyl-sn-glycerol 3-phosphate (lysophosphatidic acid or LPA). Third, the enzyme 1-acyl-sn-glycerol-3-phosphate acyltransferase converts LPA into phosphatidic acid (PA or 1,2-diacyl-sn-glycerol 3-phosphate) by esterifying an acyl-group to the sn-2 position of the glycerol backbone. PA is then transferred to the inner mitochondrial membrane to continue cardiolipin synthesis. Fourth, magnesium-dependent phosphatidate cytidylyltransferase catalyzes the conversion of PA into CDP-diacylglycerol. Fifth, CDP-diacylglycerol--glycerol-3-phosphate 3-phosphatidyltransferase synthesizes phosphatidylglycerophosphate (PGP). Sixth, phosphatidylglycerophosphatase and protein-tyrosine phosphatase dephosphorylates PGP to form phosphatidylglycerol (PG). Last, cardiolipin synthase catalyzes the synthesis of cardiolipin by transferring a phosphatidyl group from a second CDP-diacylglycerol to PG. It requires a divalent metal cation cofactor.

References:
PMID 16678169, PMID 21173190, PMID 22409430, PMID 18238778, PMID 16460752, PMID 24549054, PMID 7772607, PMID 14702039